model_PC (akey7/RBC-GEM-akey7): genome-scale metabolic model of an organism or community that the file does not name
File model_PC.xml in the GitHub repository akey7/RBC-GEM-akey7.

The model has 1081 reactions, 571 metabolites and 135 genes. Metabolites by compartment: protein compartment 487, cytosol 66, extracellular space 18.
The model file names no subsystems; reactions are grouped by the subsystem or pathway that their identifiers have in BiGG, VMH, KEGG or MetaCyc, so a group may be only a fragment of its pathway.

Subsystems (reactions, genes):
- Reactions with no subsystem: 852, 135
- Transport: 142, 135
- Exchange and demand reactions: 27, 0
- Transport, extracellular: 16, 35
- Glycolysis / Gluconeogenesis: 13, 23
- Pentose phosphate pathway: 8, 7
- Nucleotide Salvage Pathway: 8, 7
- Heme Degradation: 2, 2
- Glutathione metabolism: 1, 2
- Cofactor and Prosthetic Group Biosynthesis: 1, 1
- Amino sugar and nucleotide sugar metabolism: 1, 3
- Biomass and maintenance functions: 1, 28
- Anaplerotic Reactions: 1, 4
- Alternate Carbon Metabolism: 1, 1
- Histidine metabolism: 1, 3
- Nucleotides: 1, 1
- ROS Detoxification: 1, 1
- Transport of unknown mechanism: 1, 0
- C4 photosynthetic carbon assimilation cycle, NADP-ME type: 1, 0
- Intracellular source/sink: 1, 0
- Intracellular demand: 1, 0